One carbon pool by folate - Shewanella sp. W3-18-1
KEGG pathway shw00670
Organism: Shewanella sp. W3-18-1 (Prokaryotes > Bacteria > other Gammaproteobacteria > Shewanella)
The steps and any description are KEGG's general ones. This genome's genes are matched to them by orthology.
Class: Metabolism > Metabolism of cofactors and vitamins

## C1-unit interconversion, prokaryotes (module M00140, complete in this genome)
1. Tetrahydrofolate <=> 5,10-Methylenetetrahydrofolate. 5,10-Methylenetetrahydrofolate + Glycine + H2O <=> Tetrahydrofolate + L-Serine (R00945, EC 2.1.2.1). Catalysed by glycine hydroxymethyltransferase: Sputw3181_1232.
2. 5,10-Methylenetetrahydrofolate <=> 5,10-Methenyltetrahydrofolate. 5,10-Methylenetetrahydrofolate + NADP+ <=> 5,10-Methenyltetrahydrofolate + NADPH (R01220, EC 1.5.1.5). Catalysed by methylenetetrahydrofolate dehydrogenase (NADP+) / methenyltetrahydrofolate cyclohydrolase: Sputw3181_2613.
3. 5,10-Methenyltetrahydrofolate <=> 10-Formyltetrahydrofolate. 5,10-Methenyltetrahydrofolate + H2O <=> 10-Formyltetrahydrofolate + H+ (R01655, EC 3.5.4.9). Catalysed by methylenetetrahydrofolate dehydrogenase (NADP+) / methenyltetrahydrofolate cyclohydrolase: Sputw3181_2613.
4. 10-Formyltetrahydrofolate <=> Tetrahydrofolate. Tetrahydrofolate + Formate + ATP <=> ADP + Orthophosphate + 10-Formyltetrahydrofolate (R00943, EC 6.3.4.3). Catalysed by formate--tetrahydrofolate ligase: Sputw3181_0627.

## Further reactions
- 5-Methyltetrahydrofolate <=> Tetrahydrofolate. 5-Methyltetrahydrofolate + L-Homocysteine <=> Tetrahydrofolate + L-Methionine (R00946, EC 2.1.1.13). Catalysed by 5-methyltetrahydrofolate--homocysteine methyltransferase: Sputw3181_0982.
- Tetrahydrofolate <=> 5,10-Methylenetetrahydrofolate. [Protein]-S8-aminomethyldihydrolipoyllysine + Tetrahydrofolate <=> Dihydrolipoylprotein + 5,10-Methylenetetrahydrofolate + Ammonia (R04125, EC 2.1.2.10). Catalysed by glycine cleavage system T protein (aminomethyltransferase): Sputw3181_0730.
- 5,10-Methylenetetrahydrofolate <=> Dihydrofolate. dUMP + 5,10-Methylenetetrahydrofolate <=> Dihydrofolate + dTMP (R02101, EC 2.1.1.45). Catalysed by thymidylate synthase: Sputw3181_3018.
- Dihydrofolate <=> Tetrahydrofolate. Tetrahydrofolate + NAD+ <=> Dihydrofolate + NADH + H+ (R00936, EC 1.5.1.3). Catalysed by dihydrofolate reductase: Sputw3181_3183; dihydromonapterin reductase / dihydrofolate reductase: Sputw3181_0724.
- Dihydrofolate <=> Tetrahydrofolate. Tetrahydrofolate + NADP+ <=> Dihydrofolate + NADPH + H+ (R00939, EC 1.5.1.3). Catalysed by dihydrofolate reductase: Sputw3181_3183; dihydromonapterin reductase / dihydrofolate reductase: Sputw3181_0724.
- 5,10-Methylenetetrahydrofolate => 5-Methyltetrahydrofolate. 5-Methyltetrahydrofolate + NAD+ <=> 5,10-Methylenetetrahydrofolate + NADH + H+ (R07168, EC 1.5.1.54). Catalysed by methylenetetrahydrofolate reductase (NADH): Sputw3181_3552.
- 5,10-Methenyltetrahydrofolate => Folinic acid. Folinic acid <=> 5,10-Methenyltetrahydrofolate + H2O (R02300, EC 2.1.2.10). Catalysed by glycine cleavage system T protein (aminomethyltransferase): Sputw3181_0730.
- Folinic acid => 5,10-Methenyltetrahydrofolate. ATP + Folinic acid + H+ <=> ADP + Orthophosphate + 5,10-Methenyltetrahydrofolate (R02301, EC 6.3.3.2). Catalysed by 5-formyltetrahydrofolate cyclo-ligase: Sputw3181_0725.
- 5,10-Methenyltetrahydrofolate => Tetrahydrofolate. 5'-Phosphoribosylglycinamide + 5,10-Methenyltetrahydrofolate + H2O <=> 5'-Phosphoribosyl-N-formylglycinamide + Tetrahydrofolate (R04326, EC 2.1.2.2). Catalysed by phosphoribosylglycinamide formyltransferase 1: Sputw3181_2427.
- 10-Formyltetrahydrofolate => Tetrahydrofolate. 10-Formyltetrahydrofolate + H2O <=> Formate + Tetrahydrofolate (R00944, EC 3.5.1.10). Catalysed by formyltetrahydrofolate deformylase: Sputw3181_2760.
- 10-Formyltetrahydrofolate => Tetrahydrofolate. L-Methionyl-tRNA + 10-Formyltetrahydrofolate <=> Tetrahydrofolate + N-Formylmethionyl-tRNA (R03940, EC 2.1.2.9). Catalysed by methionyl-tRNA formyltransferase: Sputw3181_0023.
- 10-Formyltetrahydrofolate <=> Tetrahydrofolate. 10-Formyltetrahydrofolate + 5'-Phosphoribosylglycinamide <=> Tetrahydrofolate + 5'-Phosphoribosyl-N-formylglycinamide (R04325, EC 2.1.2.2). Catalysed by phosphoribosylglycinamide formyltransferase 1: Sputw3181_2427.
- 10-Formyltetrahydrofolate <=> Tetrahydrofolate. 10-Formyltetrahydrofolate + 1-(5'-Phosphoribosyl)-5-amino-4-imidazolecarboxamide <=> Tetrahydrofolate + 1-(5'-Phosphoribosyl)-5-formamido-4-imidazolecarboxamide (R04560, EC 2.1.2.3). Catalysed by phosphoribosylaminoimidazolecarboxamide formyltransferase / IMP cyclohydrolase: Sputw3181_0542.
- Folate => Tetrahydrofolate. Tetrahydrofolate + 2 NAD+ <=> Folate + 2 NADH + 2 H+ (R00937, EC 1.5.1.3). Catalysed by dihydrofolate reductase: Sputw3181_3183.
- Folate => Tetrahydrofolate. Tetrahydrofolate + 2 NADP+ <=> Folate + 2 NADPH + 2 H+ (R00940, EC 1.5.1.3). Catalysed by dihydrofolate reductase: Sputw3181_3183.
- Folate <=> Dihydrofolate. Dihydrofolate + NAD+ <=> Folate + NADH + H+ (R02235, EC 1.5.1.3). Catalysed by dihydrofolate reductase: Sputw3181_3183.
- Folate <=> Dihydrofolate. Dihydrofolate + NADP+ <=> Folate + NADPH + H+ (R02236, EC 1.5.1.3). Catalysed by dihydrofolate reductase: Sputw3181_3183.

## Modules complete in this genome
- Tetrahydrofolate biosynthesis, GTP => THF (M00126)
- C1-unit interconversion, prokaryotes (M00140)
- Glycine cleavage system (M00621)
